D-Glutamine and D-glutamate metabolism in Rhodobacter capsulatus (strain ATCC BAA-309 / NBRC 16581 / SB1003)
Subsystem of Path2Models BMID000000141391, a genome-scale metabolic model of Rhodobacter capsulatus (strain ATCC BAA-309 / NBRC 16581 / SB1003). It holds 6 reactions and 20 genes.
The model assigns no subsystems; reactions are grouped by the KEGG pathway of their KEGG reaction, so a group may be only a fragment of its pathway. Arrows are two-way because the pipeline did not curate directions.

1. UDP-N-acetylmuramoyl-L-alanine:D-glutamate ligase(ADP-forming) (MNXR5205_i), EC 6.3.2.9
   H(+) + ADP + phosphate + UDP-N-acetylmuramoyl-L-alanyl-D-glutamate(4-) <-> UDP-N-acetylmuramoyl-L-alaninate(3-) + ATP + D-glutamate  (intracellular)
   Genes: murD [RCAP_rcc01485] or MetaCyc_GJIY_1509_MONOMER

2. glutamate racemase (MNXR31606_i), EC 5.1.1.3
   L-glutamate <-> D-glutamate  (intracellular)
   Genes: RCAP_RS02780 [RCAP_rcc00551] or MetaCyc_GJIY_562_MONOMER

3. UDP-N-acetylmuramate:L-alanine ligase (ADP-forming) (MNXR55986_i), EC 6.3.2.8
   H(+) + UDP-N-acetylmuramoyl-L-alaninate(3-) + ADP + phosphate <-> ATP + L-alanine zwitterion + UDP-N-acetyl-alpha-D-muramate  (intracellular)
   Genes: murC [RCAP_rcc00820] or MetaCyc_GJIY_833_MONOMER

4. L-Glutamine amidohydrolase (MNXR32746_i), EC 1.4.1.13, 1.4.7.1, 3.5.1.2, 3.5.1.38, 4.3.3.6, 6.3.5.4, 6.3.5.5
   H2O + L-glutamine zwitterion <-> NH4(+) + L-glutamate  (intracellular)
   Genes: RCAP_RS01930 [RCAP_rcc00378] or RCAP_RS06805 [RCAP_rcc01377] or glnA [RCAP_rcc01674] or RCAP_RS13755 [RCAP_rcc02777] or RCAP_RS13765 [RCAP_rcc02780] or MetaCyc_GJIY_169_MONOMER or MetaCyc_GJIY_171_MONOMER or MetaCyc_GJIY_542_MONOMER or MetaCyc_GJIY_1259_MONOMER

5. L-glutamate:NAD+ oxidoreductase (deaminating) (MNXR32818_i), EC 1.4.1.2, 1.4.1.3, 1.4.1.4
   H2O + NAD(+) + L-glutamate <-> H(+) + NADH(2-) + NH4(+) + 2-oxoglutarate  (intracellular)
   Genes: gltB [RCAP_rcc00161] or RCAP_RS00850 [RCAP_rcc00163] or RCAP_RS07285 [RCAP_rcc01471] or RCAP_RS12530 [RCAP_rcc02529] or RCAP_RS13260 [RCAP_rcc02677]

6. L-Glutamate:NADP+ oxidoreductase (deaminating) (MNXR33333_i), EC 1.4.1.13, 1.4.1.2, 1.4.1.3, 1.4.1.4
   H2O + NADP(+) + L-glutamate <-> H(+) + NH4(+) + 2-oxoglutarate + NADPH  (intracellular)
   Genes: gltB [RCAP_rcc00161] or RCAP_RS00850 [RCAP_rcc00163] or RCAP_RS07285 [RCAP_rcc01471] or RCAP_RS12530 [RCAP_rcc02529] or RCAP_RS13260 [RCAP_rcc02677] or MetaCyc_GJIY_169_MONOMER or MetaCyc_GJIY_171_MONOMER